O-Antigen repeat unit biosynthesis - Vibrio sp. HB236076
KEGG pathway vih00542
Organism: Vibrio sp. HB236076 (Prokaryotes > Bacteria > other Gammaproteobacteria > Vibrio)
The steps and any description are KEGG's general ones. This genome's genes are matched to them by orthology.
Only part of this genome's gene assignments is listed here.
Class: Metabolism > Glycan biosynthesis and metabolism

O-antigen is a repetitive glycan polymer synthesized as the most variable part in the lipopolysaccharide (LPS) biosynthesis (map00541). Structural diversity of O-antigen repeat units results from genetic diversity as summarized here for completely sequenced Escherichia coli genomes, many of which are for pathogenic strains.

Genes:
wecA (AB0763_11975): UDP-GlcNAc:undecaprenyl-phosphate/decaprenyl-phosphate GlcNAc-1-phosphate transferase [K02851; EC 2.7.8.33, 2.7.8.35]
